AGORA2 Enterococcus faecium 2006 70 121: Vitamin B12 metabolism
Organism: Enterococcus faecium 2006 70 121
7 reactions and 1 gene.

1. Cobinamide adenyltransferase (CBIAT), EC 2.5.1.17
   ATP + Cobinamide + H+ <=> Adenosyl cobinamide + triphosphate(5-)  (cytosol)

2. Adenosyl cobinamide kinase (ADOCBIK), EC 2.7.1.156
   Adenosyl cobinamide + ATP => Adenosyl cobinamide phosphate + ADP + H+  (cytosol)

3. Adenosyl cobinamide phosphate guanyltransferase (ACBIPGT), EC 2.7.1.156
   Adenosyl cobinamide phosphate + GTP + H+ => Adenosine-GDP-cobinamide + Diphosphate  (cytosol)

4. Adenosylcobalamin 5-phosphate synthase (ADOCBLS), EC 3.1.3.73
   Adenosine-GDP-cobinamide + N1-(alpha-D-ribosyl)-5,6-dimethylbenzimidazole => Adenosylcobalamin + GMP + H+  (cytosol)

5. Oxygen Independent coproporphyrinogen-III oxidase (CPPPGO2), EC 1.3.99.22
   2 S-Adenosyl-L-methionine + Coproporphyrinogen III => 2 CO2 + 2 5-Deoxyadenosine + 2 L-methionine + Protoporphyrinogen IX  (cytosol)

6. cob(I)yrinic acid a,c-diamide adenosyltransferase (CYRDAAT), EC 2.5.1.17
   ATP + Cob(I)yrinate a,c diamide + H+ => Adenosyl cobyrinate diamide + triphosphate(5-)  (cytosol)
   Genes: 1157417.3.925_30.peg

7. alpha-ribazole 5-phosphate phosphatase (RZ5PP), EC 3.1.3.-
   N1-(5-Phospho-alpha-D-ribosyl)-5,6-dimethylbenzimidazole + H2O => phosphate + N1-(alpha-D-ribosyl)-5,6-dimethylbenzimidazole  (cytosol)